3,8-divinyl-chlorophyllide a biosynthesis III (aerobic, light independent) in Pseudomonas putida KT2440
Subsystem of RA8 (SystemsBioinformatics/pub-data), a genome-scale metabolic model of Pseudomonas putida KT2440. It holds 3 reactions and 3 genes.

reaction | equation | compartment | EC | gene rule | PMID
UROGENDECARBOX-RXN: uroporphyrinogen decarboxylase;uroporphyrinogen-III decarboxylase;uroporphyrinogen III decarboxylase | 4 H+ + uroporphyrinogen-III → 4 CO2 + coproporphyrinogen III | system | 4.1.1.37 | PP_5074 | -
RXN0-1461: coproporphyrinogen III oxidase;coproporphyrinogen-III oxidase | coproporphyrinogen III + oxygen + 2 H+ → 2 CO2 + protoporphyrinogen IX + 2 H2O | system | 1.3.3.3 | PP_0073 | -
RXN1F-20: magnesium chelatase | ATP + Mg2+ + protoporphyrin IX + H2O → ADP + Mg-protoporphyrin + 3 H+ + phosphate | system | 6.6.1.1 | PP_3506 | -